One subsystem of Staphylococcus aureus subsp. aureus COL SEED model (ModelSEED/ProjectNotebooks), a genome-scale metabolic model of Staphylococcus aureus subsp. aureus COL: 11 reactions and 11 genes.

- 2 H+ + Siroheme <=> Sirohydrochlorin + Fe2+ in the cytosol. S-Adenosyl-L-methionine:uroporphyrin-III C-methyltransferase (EC 4.99.1.4), encoded by peg.2457.
- Protoporphyrin + Fe2+ <=> Heme + 2 H+ in the cytosol. Protoporphyrin ferro-lyase (EC 4.99.1.1), encoded by peg.547.
- NADPH + H+ + L-Glutamyl-tRNA-Glu <=> NADP + L-Glutamate1-semialdehyde + tRNA-Glu in the cytosol. L-glutamate-semialdehyde: NADP+ (EC 1.2.1.70), encoded by peg.1821.
- 5-Aminolevulinate <=> L-Glutamate1-semialdehyde in the cytosol. (S)-4-Amino-5-oxopentanoate 4,5-aminomutase (EC 5.4.3.8), encoded by (peg.1816) or (peg.388).
- 3 O2 + 2 ProtoporphyrinogenIX <=> 6 H2O + 2 Protoporphyrin in the cytosol. Protoporphyrinogen-IX:oxygen oxidoreductase (EC 1.3.3.4), encoded by peg.546.
- 2 5-Aminolevulinate => 2 H2O + H+ + Porphobilinogen in the cytosol. 5-Aminolevulinate hydro-lyase(adding 5-aminolevulinate and (EC 4.2.1.24), encoded by peg.1817.
- H2O + 4 Porphobilinogen => 4 NH3 + Hydroxymethylbilane in the cytosol. Porphobilinogen ammonia-lyase (polymerizing) (EC 2.5.1.61), encoded by peg.1819.
- Hydroxymethylbilane <=> H2O + UroporphyrinogenIII in the cytosol. Hydroxymethylbilane hydro-lyase(cyclizing) (EC 4.2.1.75), encoded by peg.1818.
- 4 H+ + UroporphyrinogenIII <=> 4 CO2 + CoproporphyrinogenIII in the cytosol. Uroporphyrinogen-III carboxy-lyase (EC 4.1.1.37), encoded by peg.548.
- 2 S-Adenosyl-L-methionine + UroporphyrinogenIII <=> 2 S-Adenosyl-homocysteine + 2 H+ + Precorrin 2 in the cytosol. S-Adenosyl-L-methionine:uroporphyrin-III C-methyltransferase (EC 2.1.1.107), encoded by peg.2454.
- 4 H+ + UroporphyrinogenI <=> 4 CO2 + CoproporphyrinogenI in the cytosol. Uroporphyrinogen I carboxy-lyase (EC 4.1.1.37), encoded by peg.548.

Subsystem: Heme and Siroheme Biosynthesis